RNA degradation - Wolbachia endosymbiont of Aedes aegypti
KEGG pathway weg03018
Organism: Wolbachia endosymbiont of Aedes aegypti (Prokaryotes > Bacteria > Alphaproteobacteria > Wolbachia)
Derived from the reference map by orthology, which does not show that the pathway is active here.
Class: Genetic Information Processing > Folding, sorting and degradation

[Genes]
  L0Z57_05565: RNA pyrophosphohydrolase [K08311; EC 3.6.1.-]
  L0Z57_04590: Rne/Rng family ribonuclease [K08300; EC 3.1.26.12]
  eno (L0Z57_02445): phosphopyruvate hydratase [K01689; EC 4.2.1.11]
  pnp (L0Z57_04490): polyribonucleotide nucleotidyltransferase [K00962; EC 2.7.7.8]
  rho (L0Z57_03945): transcription termination factor Rho [K03628]
  L0Z57_00190: ribonuclease J [K12574; EC 3.1.-.-]
  dnaK (L0Z57_04585): molecular chaperone DnaK [K04043]
  groL (L0Z57_01520): chaperonin GroEL [K04077; EC 5.6.1.7]
  L0Z57_02210: CCA tRNA nucleotidyltransferase [K00970; EC 2.7.7.19]
